One subsystem of AGORA2 Streptococcus mutans W6, a genome-scale metabolic model of Streptococcus mutans W6, version 2.01: 22 reactions and 16 genes.

1. Carbamoyl-Phosphate Synthase (Glutamine-Hydrolysing), EC 6.3.5.5
   2 ATP + L-glutamine + H2O + Bicarbonate → 2 ADP + Carbamoyl phosphate + L-glutamate + 2 H+ + phosphate  (cytosol)
   Genes: 857122.3.10_1.peg or 857122.3.9_4.peg

2. aspartate carbamoyltransferase, EC 2.1.3.2
   L-aspartate + Carbamoyl phosphate → N-Carbamoyl-L-aspartate + H+ + phosphate  (cytosol)
   Genes: 857122.3.8_5.peg

3. Dihydroorotase, EC 3.5.2.3
   (S)-dihydroorotate + H2O ⇌ N-Carbamoyl-L-aspartate + H+  (cytosol)
   Genes: 857122.3.1767_6.peg

4. CTP Synthase (Glutamine), EC 6.3.4.2
   ATP + L-glutamine + H2O + UTP → ADP + CTP + L-glutamate + 2 H+ + phosphate  (cytosol)
   Genes: 857122.3.832_19.peg

5. Fumarate dependent DHORD, EC 1.3.98.1
   (S)-dihydroorotate + Fumarate → Orotate + Succinate  (cytosol)
   Genes: 857122.3.1365_9.peg

6. Orotidine-5-phosphate pyrophosphate phosphoribosyltransferase, EC 2.4.2.10
   Orotate + 5-Phospho-alpha-D-ribose 1-diphosphate → Orotidine 5-phosphate + Diphosphate  (cytosol)
   Genes: 857122.3.1654_13.peg

7. Orotidine-5-Phosphate Decarboxylase, EC 4.1.1.23
   H+ + Orotidine 5-phosphate → CO2 + UMP  (cytosol)
   Genes: 857122.3.1653_14.peg

8. Uridine Kinase (ATP:Uridine), EC 2.7.1.213, 2.7.1.48
   ATP + Uridine → ADP + H+ + UMP  (cytosol)
   Genes: SMU78_RS04525 or WP_002262709.1

9. cytidine kinase (dCTP:Cytidine), EC 2.7.1.48
   Cytidine + dCTP → CMP + dCDP + H+  (cytosol)
   Genes: SMU78_RS04525

10. cytidine kinase (dUTP:Cytidine), EC 2.7.1.48
   Cytidine + dUTP → CMP + dUDP + H+  (cytosol)
   Genes: SMU78_RS04525

11. cytidine kinase (dATP:Cytidine), EC 2.7.1.48
   Cytidine + dATP → CMP + dADP + H+  (cytosol)
   Genes: SMU78_RS04525

12. cytidine kinase (dGTP:Cytidine), EC 2.7.1.48
   Cytidine + dGTP → CMP + dGDP + H+  (cytosol)
   Genes: SMU78_RS04525

13. cytidine kinase (dTTP:Cytidine), EC 2.7.1.48
   Cytidine + dTTP → CMP + dTDP + H+  (cytosol)
   Genes: SMU78_RS04525

14. uridine kinase (GTP:Uridine), EC 2.7.1.48
   GTP + Uridine → GDP + H+ + UMP  (cytosol)
   Genes: SMU78_RS04525 or WP_002262709.1

15. uridine kinase (ITP:Uridine), EC 2.7.1.48
   ITP(3-) + Uridine → H+ + IDP(3-) + UMP  (cytosol)
   Genes: SMU78_RS04525 or WP_002262709.1

16. uridine kinase (UTP:Uridine), EC 2.7.1.48
   Uridine + UTP → H+ + UDP + UMP  (cytosol)
   Genes: SMU78_RS04525

17. uridine kinase (dCTP:Uridine), EC 2.7.1.48
   dCTP + Uridine → dCDP + H+ + UMP  (cytosol)
   Genes: SMU78_RS04525

18. uridine kinase (dUTP:Uridine), EC 2.7.1.48
   dUTP + Uridine → dUDP + H+ + UMP  (cytosol)
   Genes: SMU78_RS04525

19. uridine kinase (dATP:Uridine), EC 2.7.1.48
   dATP + Uridine → dADP + H+ + UMP  (cytosol)
   Genes: SMU78_RS04525

20. uridine kinase (dGTP:Uridine), EC 2.7.1.48
   dGTP + Uridine → dGDP + H+ + UMP  (cytosol)
   Genes: SMU78_RS04525

21. uridine kinase (dTTP:Uridine), EC 2.7.1.48
   dTTP + Uridine → dTDP + H+ + UMP  (cytosol)
   Genes: SMU78_RS04525

22. yUMP synthetase, EC 4.2.1.70
   alpha-D-Ribose 5-phosphate + uracil ⇌ H2O + Pseudouridine 5-phosphate  (cytosol)
   Genes: (SMU78_RS05355 and SMU78_RS07430) or (SMU78_RS09630 and unknown genes and (SMU78_RS06715 or I6L88_RS01220 [WP_002265736.1]) and SMU78_RS08305)

Subsystem: Pyrimidine synthesis